L-tyrosine degradation III in Bacteroides caecimuris
Subsystem of I48 (AGStecher/OMM12-Resource), a genome-scale metabolic model of Bacteroides caecimuris. It holds 4 reactions and 3 genes.

reaction | equation | compartment | EC | gene rule | PMID
L-Tryptophan:2-oxoglutarate aminotransferase | 2-Oxoglutarate + L-Tryptophan <-> L-Glutamate + Indolepyruvate | cytosol | 2.6.1.1, 2.6.1.57, 2.6.1.27 | QQR16427_1 | -
L-Phenylalanine:2-oxoglutarate aminotransferase | 2-Oxoglutarate + L-Phenylalanine <-> L-Glutamate + Phenylpyruvate | cytosol | 2.6.1.1, 2.6.1.57, 2.6.1.27 | QQR16427_1 or QQR18728_1 | -
5-Hydroxy-L-tryptophan:2-oxoglutarate aminotransferase | 2-Oxoglutarate + 5-Hydroxy-L-tryptophan <-> L-Glutamate + 5-Hydroxyindolepyruvate | cytosol | 2.6.1.1, 2.6.1.57, 2.6.1.27 | QQR16427_1 | -
Glycerol:NAD+ oxidoreductase | NAD + Glycerol <-> H+ + NADH + D-Glyceraldehyde | cytosol | 1.1.1.21, 1.1.1.139 | QQR16209_1 | -